Lactobacillus plantarum strain 1 (Tjmoutinho/Lactobacillus): Valine, leucine and isoleucine degradation
Organism: Lactiplantibacillus plantarum
3 reactions and 1 gene.
The model file names no subsystems; reactions are grouped by the subsystem or pathway that their identifiers have in BiGG, VMH, KEGG or MetaCyc, so a group may be only a fragment of its pathway.

1. L-Isoleucine:2-oxoglutarate aminotransferase (rxn01575_c), EC 2.6.1.42
   2-Oxoglutarate + L-Isoleucine <-> L-Glutamate + 3MOP  (cytosol)
   Genes: 1590_._240_._peg_._1325

2. L-Valine:2-oxoglutarate aminotransferase (rxn00903_c), EC 2.6.1.42, 2.6.1.6
   2-Oxoglutarate + L-Valine <-> L-Glutamate + 3-Methyl-2-oxobutanoate  (cytosol)
   Genes: 1590_._240_._peg_._1325

3. L-Leucine:2-oxoglutarate aminotransferase (rxn00806_c), EC 2.6.1.42, 2.6.1.6, 2.6.1.67
   2-Oxoglutarate + L-Leucine <-> L-Glutamate + 4MOP  (cytosol)
   Genes: 1590_._240_._peg_._1325